One subsystem of AGORA2 Lactobacillus gasseri 202 4, a genome-scale metabolic model of Lactobacillus gasseri 202 4, version 2.01: 3 reactions and 2 genes.
Reactions are grouped by the subsystem they have in other AGORA2 strains.

- D-arabino-6-Phospho-hex-3-ulose <=> D-Fructose 6-phosphate in the cytoplasm. 6-phospho-3-hexuloisomerase (EC 5.3.1.27), encoded by HMPREF0890_RS05390.
- alpha,beta-Dihydroxyethyl-ThDP + formaldehyde <=> glycerone + H+ + Thiamine diphosphate in the cytoplasm. alpha,beta-Dihydroxyethyl-TPP:formaldehyde glycolaldehydetransferase, encoded by WP_003651347.1.
- formaldehyde + D-xylulose 5-phosphate(2-) <=> glycerone + Glyceraldehyde 3-phosphate in the cytoplasm. D-Xylulose-5-phosphate:formaldehyde glycolaldehydetransferase, encoded by WP_003651347.1.

Genes: HMPREF0890_RS05390, WP_003651347.1

Subsystem: Methane metabolism